A KEGG organism pathway
Organism: Sulfolobus acidocaldarius Ron12/I (Prokaryotes > Archaea > Thermoproteota > Sulfolobus)
The steps and any description are KEGG's general ones. This genome's genes are matched to them by orthology.
Only part of this genome's gene assignments is listed here.

## Reactions
* L-Tyrosine <=> 3-(4-Hydroxyphenyl)pyruvate. L-Tyrosine + 2-Oxoglutarate <=> 3-(4-Hydroxyphenyl)pyruvate + L-Glutamate (R00734, EC 2.6.1.1). Catalysed by aspartate aminotransferase: SacRon12I_06950.

This pathway is Novobiocin biosynthesis - Sulfolobus acidocaldarius Ron12/I.
KEGG pathway sacr00401
Class: Metabolism > Biosynthesis of other secondary metabolites
